Citric Acid Cycle in an organism or community that the file does not name
Subsystem of Halomonas_RASTV1 (EnuhBlaise/Halomonas-elongata-Genome-Scale-Model), a genome-scale metabolic model of an organism or community that the file does not name. It holds 13 reactions and 20 genes.
The model file names no subsystems; reactions are grouped by the subsystem or pathway that their identifiers have in BiGG, VMH, KEGG or MetaCyc, so a group may be only a fragment of its pathway.

reaction | equation | compartment | EC | gene rule | PMID
Oxoglutarate dehydrogenase (dihydrolipoamide S-succinyltransferase) | CoA + S Succinyldihydrolipoamide => Succinyl-CoA + Dihydrolipoamide | cytosol | 2.3.1.61 | fig_6666666_879901_peg_3522 | -
Succinyl-CoA synthetase (ADP-forming) | ATP + CoA + Succinate <=> ADP + Phosphate + Succinyl-CoA | cytosol | 6.2.1.5 | fig_6666666_879901_peg_3524 and fig_6666666_879901_peg_3525 | -
Fumarase | Fumarate + H2O <=> L-Malate | cytosol | 4.2.1.2 | fig_6666666_879901_peg_157 or fig_6666666_879901_peg_22 | -
Malate dehydrogenase | L-Malate + NAD+ <=> H+ + NADH + Oxaloacetate | cytosol | 1.1.1.37 | fig_6666666_879901_peg_2966 | -
Citrate synthase | Acetyl-CoA + H2O + Oxaloacetate => Citrate + CoA + H+ | cytosol | 2.3.3.3 | fig_6666666_879901_peg_3515 | -
Aconitase | Citrate <=> Isocitrate | cytosol | 4.2.1.3 | fig_6666666_879901_peg_2298 or fig_6666666_879901_peg_388 | -
Aconitase (half-reaction B, Isocitrate hydro-lyase) | Cis-Aconitate + H2O <=> Isocitrate | cytosol | 4.2.1.3 | fig_6666666_879901_peg_2298 or fig_6666666_879901_peg_388 | -
Isocitrate dehydrogenase (NADP) | Isocitrate + NADP+ <=> 2-Oxoglutarate + CO2 + NADPH | cytosol | 1.1.1.42 | fig_6666666_879901_peg_3588 | -
2-Oxogluterate dehydrogenase | 2-Oxoglutarate + CoA + NAD+ => CO2 + NADH + Succinyl-CoA | cytosol | 2.3.1.61 | fig_6666666_879901_peg_3573 or (fig_6666666_879901_peg_1917 and fig_6666666_879901_peg_3522 and fig_6666666_879901_peg_5) or (fig_6666666_879901_peg_3521 and fig_6666666_879901_peg_3522 and fig_6666666_879901_peg_3523) | -
Aconitase (half-reaction A, Citrate hydro-lyase) | Citrate <=> Cis-Aconitate + H2O | cytosol | 4.2.1.3 | fig_6666666_879901_peg_2298 or fig_6666666_879901_peg_388 | -
Malate dehydrogenase (ubiquinone 8 as acceptor) | L-Malate + Ubiquinone-8 => Oxaloacetate + Ubiquinol-8 | cytosol | - | fig_6666666_879901_peg_532 | -
Malate dehydrogenase (menaquinone 8 as acceptor) | L-Malate + Menaquinone 8 => Menaquinol 8 + Oxaloacetate | cytosol | - | fig_6666666_879901_peg_532 | -
Succinate dehydrogenase | FADH2 + Fumarate => FAD + Succinate | cytosol | 1.3.5.1 | fig_6666666_879901_peg_3517 and fig_6666666_879901_peg_3518 and fig_6666666_879901_peg_3519 and fig_6666666_879901_peg_3520 | -

Genes: fig_6666666_879901_peg_2298, fig_6666666_879901_peg_388, fig_6666666_879901_peg_3522, fig_6666666_879901_peg_3573, fig_6666666_879901_peg_1917, fig_6666666_879901_peg_5, fig_6666666_879901_peg_3521, fig_6666666_879901_peg_3523, fig_6666666_879901_peg_3515, fig_6666666_879901_peg_157, fig_6666666_879901_peg_22, fig_6666666_879901_peg_3588, fig_6666666_879901_peg_2966, fig_6666666_879901_peg_532, fig_6666666_879901_peg_3517, fig_6666666_879901_peg_3518, fig_6666666_879901_peg_3519, fig_6666666_879901_peg_3520, fig_6666666_879901_peg_3524, fig_6666666_879901_peg_3525